One subsystem of clo.ace.001 (qks1lver/mass), a genome-scale metabolic model of Clostridium acetobutylicum ATCC 824: 66 reactions and 37 genes.

- ATP [cytoplasm] + H2O [cytoplasm] + sn-Glycerol 3-phosphate [extracellular] -> ADP [cytoplasm] + Orthophosphate [cytoplasm] + 0.52 H+ [cytoplasm] + sn-Glycerol 3-phosphate [cytoplasm]. Unassigned, encoded by CAC0427|CAC0428|CAC0429.
- ATP [cytoplasm] + H2O [cytoplasm] + L-Glutamine [extracellular] -> ADP [cytoplasm] + Orthophosphate [cytoplasm] + 0.52 H+ [cytoplasm] + L-Glutamine [cytoplasm]. Unassigned, encoded by CAC0111|CAC0112|CAC0377|CAC0378|CAC0380|CAC3618|CAC3619|CAC3620.
- ATP [cytoplasm] + H2O [cytoplasm] + Glycine [extracellular] -> ADP [cytoplasm] + Orthophosphate [cytoplasm] + 0.52 H+ [cytoplasm] + Glycine [cytoplasm]. Unassigned, encoded by CAC1473|CAC1474|CAC1475|CAC1476.
- ATP [cytoplasm] + H2O [cytoplasm] + L-Proline [extracellular] -> ADP [cytoplasm] + Orthophosphate [cytoplasm] + 0.52 H+ [cytoplasm] + L-Proline [cytoplasm]. Unassigned, encoded by CAC1473|CAC1474|CAC1475|CAC1476.
- ATP [cytoplasm] + H2O [cytoplasm] + L-Methionine [extracellular] -> ADP [cytoplasm] + Orthophosphate [cytoplasm] + 0.52 H+ [cytoplasm] + L-Methionine [cytoplasm]. Unassigned, encoded by CAC0984|CAC0985|CAC0986.
- ATP [cytoplasm] + H2O [cytoplasm] + Putrescine [cytoplasm] -> ADP [cytoplasm] + Orthophosphate [cytoplasm] + 0.52 H+ [cytoplasm] + Putrescine [extracellular]. Unassigned, encoded by CAC0837|CAC0838|CAC0839|CAC0840.
- ATP [cytoplasm] + H2O [cytoplasm] + D-Ribose [extracellular] -> ADP [cytoplasm] + Orthophosphate [cytoplasm] + 0.52 H+ [cytoplasm] + D-Ribose [cytoplasm]. Unassigned, encoded by CAC1453.
- ATP [cytoplasm] + H2O [cytoplasm] + Spermidine [cytoplasm] -> ADP [cytoplasm] + Orthophosphate [cytoplasm] + 0.52 H+ [cytoplasm] + Spermidine [extracellular]. Unassigned, encoded by CAC0837|CAC0838|CAC0839|CAC0840.
- H+ [extracellular] + Ethanolamine [extracellular] -> H+ [cytoplasm] + Ethanolamine [cytoplasm]. Unassigned, encoded by CAC2719.
- H+ [extracellular] + L-Isoleucine [extracellular] -> H+ [cytoplasm] + L-Isoleucine [cytoplasm]. Unassigned, encoded by CAC1610.
- H+ [extracellular] + L-Leucine [extracellular] -> H+ [cytoplasm] + L-Leucine [cytoplasm]. Unassigned, encoded by CAC1610.
- H+ [extracellular] + L-Valine [extracellular] -> H+ [cytoplasm] + L-Valine [cytoplasm]. Unassigned, encoded by CAC1610.
- H+ [extracellular] + L-Glutamate [extracellular] -> H+ [cytoplasm] + L-Glutamate [cytoplasm]. Unassigned, encoded by CAC1783.
- 2-Oxoglutarate [cytoplasm] + Sodium [cytoplasm] -> 2-Oxoglutarate [extracellular] + Sodium [extracellular]. Unassigned, encoded by CAC1590.
- H+ [cytoplasm] + Formate [extracellular] -> Formate [cytoplasm] + H+ [extracellular]. Unassigned, encoded by CAC1512.
- H+ [extracellular] + D-Gluconic acid [extracellular] -> H+ [cytoplasm] + D-Gluconic acid [cytoplasm]. Unassigned, encoded by CAC2835|CAC3605.
- Sodium [extracellular] + Orthophosphate [extracellular] -> Orthophosphate [cytoplasm] + Sodium [cytoplasm]. Unassigned, encoded by CAC3093.
- Glycerol [extracellular] -> Glycerol [cytoplasm]. Unassigned, encoded by CAC0770|CAC1319.
- Spermine [extracellular] -> Spermine [cytoplasm]. Unassigned, encoded by CAC3654.
- H+ [extracellular] + Uracil [extracellular] -> H+ [cytoplasm] + Uracil [cytoplasm]. Unassigned, encoded by CAC2112|CAC2772|CAC2820.
- H+ [extracellular] + Xanthine [extracellular] -> H+ [cytoplasm] + Xanthine [cytoplasm]. Unassigned, encoded by CAC0872|CAC2772|CAC2820.
- ATP [cytoplasm] + H2O [cytoplasm] + Cellobiose [extracellular] -> ADP [cytoplasm] + Orthophosphate [cytoplasm] + 0.52 H+ [cytoplasm] + Cellobiose [cytoplasm]. Unassigned, encoded by CAC0383|CAC0384|CAC0386.
- 0.06 H+ [cytoplasm] + Phosphoenolpyruvate [cytoplasm] + D-Fructose [extracellular] -> Pyruvate [cytoplasm] + D-Fructose 6-phosphate [cytoplasm]. Unassigned, encoded by CAC1457|CAC1458|CAC1459|CAC1460.
- 0.04 H+ [cytoplasm] + Phosphoenolpyruvate [cytoplasm] + D-Fructose [extracellular] -> Pyruvate [cytoplasm] + D-Fructose 1-phosphate [cytoplasm]. Unassigned, encoded by CAC0233|CAC0234|CAC2956|CAC2957|CAC2958.
- 0.15 H+ [cytoplasm] + Phosphoenolpyruvate [cytoplasm] + Galactitol [extracellular] -> Pyruvate [cytoplasm] + Galactitol 1-phosphate [cytoplasm]. Unassigned, encoded by CAC2956|CAC2957|CAC2958.
- 0.06 H+ [cytoplasm] + Phosphoenolpyruvate [cytoplasm] + Lactose [extracellular] -> Pyruvate [cytoplasm] + Lactose 6-phosphate [cytoplasm]. Unassigned, encoded by CAC2964|CAC2965.
- 0.15 H+ [cytoplasm] + Phosphoenolpyruvate [cytoplasm] + Mannitol [extracellular] -> Pyruvate [cytoplasm] + D-Mannitol 1-phosphate [cytoplasm]. Unassigned, encoded by CAC0154|CAC0156.
- 0.06 H+ [cytoplasm] + Phosphoenolpyruvate [cytoplasm] + D-Mannose [extracellular] -> Pyruvate [cytoplasm] + D-Mannose 6-phosphate [cytoplasm]. Unassigned, encoded by CAC1457|CAC1458|CAC1459|CAC1460|CAP0066|CAP0067|CAP0068.
- 0.06 H+ [cytoplasm] + Phosphoenolpyruvate [cytoplasm] + N-Acetyl-D-Glucosamine [extracellular] -> Pyruvate [cytoplasm] + N-Acetyl-D-glucosamine 6-phosphate [cytoplasm]. Unassigned, encoded by CAC1353|CAC1354.
- 0.06 H+ [cytoplasm] + Phosphoenolpyruvate [cytoplasm] + Sucrose [extracellular] -> Pyruvate [cytoplasm] + Sucrose 6-phosphate [cytoplasm]. Unassigned, encoded by CAC0423.
- H+ [extracellular] + (S)-Lactate [extracellular] <-> H+ [cytoplasm] + (S)-Lactate [cytoplasm]. Unassigned, encoded by Unassigned.
- CO2 [cytoplasm] -> CO2 [extracellular]. Unassigned, encoded by Unassigned.
- Ethanol [cytoplasm] -> Ethanol [extracellular]. Unassigned, encoded by Unassigned.
- H2O [extracellular] <-> H2O [cytoplasm]. Unassigned, encoded by Unassigned.
- H+ [extracellular] + Potassium [extracellular] <-> H+ [cytoplasm] + Potassium [cytoplasm]. Unassigned, encoded by Unassigned.
- 0.99 H+ [cytoplasm] + NH3 [extracellular] <-> NH3 [cytoplasm] + 0.99 H+ [extracellular]. Unassigned, encoded by Unassigned.
- ATP [cytoplasm] + H2O [cytoplasm] + Orthophosphate [extracellular] -> ADP [cytoplasm] + 2 Orthophosphate [cytoplasm] + 0.52 H+ [cytoplasm]. Unassigned, encoded by CAC1706.
- H+ [extracellular] + Orthophosphate [extracellular] -> Orthophosphate [cytoplasm] + H+ [cytoplasm]. Unassigned, encoded by CAC3093.
- 0.06 H+ [cytoplasm] + Phosphoenolpyruvate [cytoplasm] + (2R,3S,4R,5R)-2,3,4,5,6-pentahydroxyhexanal [extracellular] -> Pyruvate [cytoplasm] + D-Glucose 6-phosphate [cytoplasm]. Unassigned, encoded by Unassigned.
- ATP [cytoplasm] + H2O [cytoplasm] + Sulfate [extracellular] -> ADP [cytoplasm] + Orthophosphate [cytoplasm] + 0.52 H+ [cytoplasm] + Sulfate [cytoplasm]. Unassigned, encoded by Unassigned.
- 1-Butanol [cytoplasm] -> 1-Butanol [extracellular]. Unassigned, encoded by Unassigned.
- Acetone [cytoplasm] -> Acetone [extracellular]. Unassigned, encoded by Unassigned.
- Hydrogen [extracellular] <-> Hydrogen [cytoplasm]. Unassigned, encoded by Unassigned.
- Nitrogen [extracellular] <-> Nitrogen [cytoplasm]. Unassigned, encoded by Unassigned.
- 0.99 H+ [extracellular] + Butanoic acid [extracellular] <-> 0.99 H+ [cytoplasm] + Butanoic acid [cytoplasm]. Unassigned, encoded by Unassigned.
- H+ [extracellular] + Acetate [extracellular] <-> H+ [cytoplasm] + Acetate [cytoplasm]. Unassigned, encoded by Unassigned.
- H+ [extracellular] + Biotin [extracellular] -> H+ [cytoplasm] + Biotin [cytoplasm]. Unassigned, encoded by Unassigned.
- H+ [extracellular] + 4-Aminobenzoate [extracellular] -> H+ [cytoplasm] + 4-Aminobenzoate [cytoplasm]. Unassigned, encoded by Unassigned.
- Reduced ferredoxin [extracellular] -> Reduced ferredoxin [cytoplasm]. Unassigned, encoded by Unassigned.
- Thioredoxin [extracellular] -> Thioredoxin [cytoplasm]. Unassigned, encoded by Unassigned.
- H+ [extracellular] + (2R,3S,4R,5R)-2,3,4,5,6-pentahydroxyhexanal [extracellular] -> H+ [cytoplasm] + (2R,3S,4R,5R)-2,3,4,5,6-pentahydroxyhexanal [cytoplasm]. Unassigned, encoded by Unassigned.
- ATP [cytoplasm] + H2O [cytoplasm] + (2R,3S,4R,5R)-2,3,4,5,6-pentahydroxyhexanal [extracellular] -> ADP [cytoplasm] + Orthophosphate [cytoplasm] + 0.52 H+ [cytoplasm] + (2R,3S,4R,5R)-2,3,4,5,6-pentahydroxyhexanal [cytoplasm]. Unassigned, encoded by Unassigned.
- 3 H+ [extracellular] + 2 Sodium [cytoplasm] <-> 3 H+ [cytoplasm] + 2 Sodium [extracellular]. Unassigned, encoded by CAC0744|CAP0140.
- ADP [cytoplasm] + Orthophosphate [cytoplasm] + 3 H+ [extracellular] <-> ATP [cytoplasm] + 2.48 H+ [cytoplasm] + H2O [cytoplasm]. Unassigned, encoded by CAC2864|CAC2865|CAC2866|CAC2867|CAC2868|CAC2869|CAC2870|CAC2871.
- ADP [cytoplasm] + Orthophosphate [cytoplasm] + 0.52 H+ [cytoplasm] + Sodium [extracellular] <-> ATP [cytoplasm] + H2O [cytoplasm] + Sodium [cytoplasm]. Unassigned, encoded by CAC3550|CAC3551.
- ATP [cytoplasm] + H2O [cytoplasm] + Acetoin [cytoplasm] -> ADP [cytoplasm] + Orthophosphate [cytoplasm] + 0.52 H+ [cytoplasm] + Acetoin [extracellular]. Unassigned, encoded by Unassigned.
- Acetoacetyl-CoA [cytoplasm] + Acetate [extracellular] -> Acetyl-CoA [cytoplasm] + Acetoacetate [cytoplasm]. acetate CoA-transferase (EC 2.8.3.8), encoded by Unassigned.
- Acetoacetyl-CoA [cytoplasm] + Butanoic acid [extracellular] -> 0.01 H+ [cytoplasm] + Butanoyl-CoA [cytoplasm] + Acetoacetate [cytoplasm]. butyrate---acetoacetate CoA-transferase (EC 2.8.3.9), encoded by CAP0163|CAP0164.
- H+ [cytoplasm] + Succinate [cytoplasm] -> H+ [extracellular] + Succinate [extracellular]. Unassigned, encoded by Unassigned.
- L-Threonine [cytoplasm] + H+ [extracellular] -> H+ [cytoplasm] + L-Threonine [extracellular]. Unassigned, encoded by CAC2265.
- H+ [extracellular] + L-Lysine [extracellular] -> H+ [cytoplasm] + L-Lysine [cytoplasm]. Unassigned, encoded by CAC3164|CAC3347.
- L-Lysine [cytoplasm] + H+ [extracellular] -> H+ [cytoplasm] + L-Lysine [extracellular]. Unassigned, encoded by CAC2593.
- H+ [extracellular] + (S)-Malate [extracellular] -> H+ [cytoplasm] + (S)-Malate [cytoplasm]. Unassigned, encoded by CAC0366|CAC2949.
- (S)-Malate [cytoplasm] + Sodium [cytoplasm] -> (S)-Malate [extracellular] + Sodium [extracellular]. Unassigned, encoded by CAC1590.
- Nitrate [cytoplasm] + H+ [extracellular] -> H+ [cytoplasm] + Nitrate [extracellular]. Unassigned, encoded by CAC1512.
- ATP [cytoplasm] + H2O [cytoplasm] + Nitrate [extracellular] -> ADP [cytoplasm] + Orthophosphate [cytoplasm] + 0.52 H+ [cytoplasm] + Nitrate [cytoplasm]. Unassigned, encoded by CAC0618|CAC0619|CAC0620|CAC1399|CAC1400|CAC1401.

Subsystem: Transport reactions